AGORA2 Acinetobacter baumannii AB5256: Vitamin B6 metabolism
Organism: Acinetobacter baumannii AB5256
10 reactions and 8 genes.

reaction | equation | compartment | EC | gene rule | PMID
Erythrose 4-phosphate dehydrogenase | D-Erythrose 4-phosphate + H2O + NAD+ <=> 4-Phospho-D-erythronate + 2 H+ + NADH | cytosol | 1.2.1.72 | 1116235.3.1865.peg | -
Erythronate 4-phosphate (4per) dehydrogenase | 4-Phospho-D-erythronate + NAD+ <=> H+ + NADH + 2-Oxo-3-hydroxy-4-phosphobutanoate | cytosol | 1.1.1.290 | 1116235.3.3596_3.peg | -
O-Phospho-4-hydroxy-L-threonine:2-oxoglutarate aminotransferase | L-glutamate + 2-Oxo-3-hydroxy-4-phosphobutanoate <=> 2-Oxoglutarate + O-Phospho-4-hydroxy-L-threonine | cytosol | 2.6.1.52 | 1116235.3.3571.peg | -
4-Hydroxy-L-threonine synthase | H2O + O-Phospho-4-hydroxy-L-threonine => 4-Hydroxy-L-threonine + phosphate | cytosol | 4.2.3.1 | H022_RS0107045 | -
NAD-dependent threonine 4-phosphate dehydrogenase | NAD+ + O-Phospho-4-hydroxy-L-threonine <=> 2-Amino-3-oxo-4-phosphonooxybutyrate + H+ + NADH | cytosol | 1.1.1.262 | 1116235.3.72_6.peg | -
pyridoxine 5-phosphate synthase | 3-Amino-2-oxopropyl phosphate + 1-deoxy-D-xylulose 5-phosphate => 2 H2O + H+ + Pyridoxine 5-phosphate + phosphate | cytosol | 2.6.99.2 | 1116235.3.3503.peg | -
Pyridoxine 5-Phosphate Oxidase | O2 + Pyridoxine 5-phosphate => Hydrogen peroxide + Pyridoxal 5-phosphate | cytosol | 1.4.3.5 | 1116235.3.393.peg | -
pyridoxine 5-phosphate oxidase (anaerboic | NAD+ + Pyridoxine 5-phosphate => H+ + NADH + Pyridoxal 5-phosphate | cytosol | 1.4.3.5 | - | -
Pyridoxine biosynthesis glutamine amidotransferase | Glyceraldehyde 3-phosphate + L-glutamine + D-ribulose 5-phosphate(2-) => L-glutamate + 3 H2O + H+ + phosphate + Pyridoxal 5-phosphate | cytosol | 2.4.2.- | - | -
Pyridoxamine 5-Phosphate Oxidase | H2O + O2 + Pyridoxamine 5-phosphate => Hydrogen peroxide + Ammonium + Pyridoxal 5-phosphate | cytosol | 1.4.3.5 | H022_RS0102160 | -